Other glycan degradation - Yersinia enterocolitica (type O:5) YE53/03
KEGG pathway yee00511
Organism: Yersinia enterocolitica (type O:5) YE53/03 (Prokaryotes > Bacteria > Enterobacteria > Yersinia)
Derived from the reference map by orthology, which does not show that the pathway is active here.
Class: Metabolism > Glycan biosynthesis and metabolism

Genes
lacZ (YE5303_03931): beta-galactosidase [K01190; EC 3.2.1.23]
lacZ (YE5303_23761): beta-galactosidase [K01190; EC 3.2.1.23]
chb (YE5303_34111): chitobiase precursor [K12373; EC 3.2.1.52]
